One subsystem of SRR9222184.asm1 (Gibbons-Lab/2021_microbiome_course_data), a genome-scale metabolic model of an organism or community that the file does not name: 7 reactions and 2 genes.
The model file names no subsystems; reactions are grouped by the subsystem or pathway that their identifiers have in BiGG, VMH, KEGG or MetaCyc, so a group may be only a fragment of its pathway.

1. CHOLINE-SULFATASE-RXN, EC 3.1.6.6
   Choline sulfate + H2O -> Choline + H+ + Sulfate  (cytosol)
   Genes: k79_12_5

2. Creatinase
   Creatine cytosol + H2O -> Sarcosine + Urea  (cytosol)
   Genes: k79_12_34

3. Carnitine 3 dehydrogenase
   L-Carnitine + NAD+ -> 3 dehydrocarnitine + H+ + NADH  (cytosol)

4. 3 oxoacid CoA transferase  Succinyl CoA dehydrocarnitine
   3 dehydrocarnitine + Succinyl-CoA -> 3 dehydrocarnitine coenzyme A + Succinate  (cytosol)

5. Glycine betaine CoA C acetyltransferase
   CoA + 3 dehydrocarnitine coenzyme A <-> Acetyl-CoA + Glycine betaine coenzyme A  (cytosol)

6. Glycine betaine CoA thioesterase
   Glycine betaine coenzyme A + H2O -> CoA + Glycine betaine + H+  (cytosol)

7. Gamma glutamyl gamma aminobutyric acid dehydrogenase
   Gamma-glutamyl-gamma-butyraldehyde + H2O + NAD+ <-> Gamma-glutamyl-gamma aminobutyric acid + 2 H+ + NADH  (cytosol)

Genes: k79_12_5, k79_12_34

Subsystem: Alternate Carbon and Nitrogen source, Amines and Polyamines Metabolism